Tetrahydrobiopterin metabolism in Acinetobacter baumannii ZWS1219
Subsystem of AGORA2 Acinetobacter baumannii ZWS1219, a genome-scale metabolic model of Acinetobacter baumannii ZWS1219, version 2.01. It holds 3 reactions and 3 genes.

reaction | equation | compartment | EC | gene rule | PMID
6, 7-Dihydropteridine Reductase | 6,7-dihydrobiopterin + H+ + NADH => NAD+ + 5,6,7,8-tetrahydrobiopterin | cytosol | 1.5.1.34 | B837_RS30825 or B837_RS33145 | -
GTP Cyclohydrolase I | GTP + H2O => 7,8-dihydroneopterin 3-triphosphate(4-) + Formate + H+ | cytosol | 3.5.4.16 | 1224141.3.2544_1.peg | -
NADPH:6, 7-Dihydropteridine Oxidoreductase Ec:1.5.1.34 | 6,7-dihydrobiopterin + H+ + NADPH => NADP+ + 5,6,7,8-tetrahydrobiopterin | cytosol | - | B837_RS33145 or B837_RS30825 | -